A KEGG organism pathway
Organism: Pseudomonas sp. TCU-HL1 (Prokaryotes > Bacteria > other Gammaproteobacteria > Pseudomonas)
Genes are placed on KEGG's reference pathway by orthology. The organism may not use every step.

[Reaction sequence 1]
Step 1: Chorismate <=> 4-Hydroxybenzoate. 4-Hydroxybenzoate + Pyruvate <=> Chorismate (R01302, EC 4.1.3.40). Catalysed by chorismate lyase: THL1_5644.
Step 2: 4-Hydroxybenzoate + all-trans-Polyprenyl diphosphate => 4-Hydroxy-3-polyprenylbenzoate. all-trans-Polyprenyl diphosphate + 4-Hydroxybenzoate <=> 4-Hydroxy-3-polyprenylbenzoate + Diphosphate (R05000, EC 2.5.1.39). Catalysed by 4-hydroxybenzoate polyprenyltransferase: THL1_5645.
Step 3: 4-Hydroxy-3-polyprenylbenzoate => 2-Polyprenylphenol. 2-Polyprenylphenol + CO2 <=> 4-Hydroxy-3-polyprenylbenzoate (R04985, EC 4.1.1.98). Catalysed by 4-hydroxy-3-polyprenylbenzoate decarboxylase: THL1_5508; flavin prenyltransferase: THL1_829, THL1_888.
Step 4: 2-Polyprenylphenol => 2-Polyprenyl-6-hydroxyphenol. 2-Polyprenylphenol + NADPH + H+ + Oxygen <=> 2-Polyprenyl-6-hydroxyphenol + NADP+ + H2O (R08768, EC 1.14.13.240). Catalysed by 2-polyprenylphenol 6-hydroxylase: THL1_5494.
Step 5: 2-Polyprenyl-6-hydroxyphenol => 2-Polyprenyl-6-methoxyphenol. 2-Polyprenyl-6-hydroxyphenol + S-Adenosyl-L-methionine <=> 2-Polyprenyl-6-methoxyphenol + S-Adenosyl-L-homocysteine (R08769, EC 2.1.1.222). Catalysed by 2-polyprenyl-6-hydroxyphenyl methylase / 3-demethylubiquinone-9 3-methyltransferase: THL1_3887.
Step 6: 2-Polyprenyl-6-methoxyphenol => 2-Methoxy-6-all-trans-polyprenyl-1,4-benzoquinol. 2-Polyprenyl-6-methoxyphenol + Oxygen <=> 2-Methoxy-6-all-trans-polyprenyl-1,4-benzoquinol + H2O (R12658, EC 1.14.13.-). Catalysed by 2-octaprenyl-6-methoxyphenol hydroxylase: THL1_5495.
Step 7: 2-Methoxy-6-all-trans-polyprenyl-1,4-benzoquinol => 5-Methoxy-2-methyl-3-(all-trans-polyprenyl)benzene-1,4-diol. S-Adenosyl-L-methionine + 2-Methoxy-6-all-trans-polyprenyl-1,4-benzoquinol <=> S-Adenosyl-L-homocysteine + 5-Methoxy-2-methyl-3-(all-trans-polyprenyl)benzene-1,4-diol (R09737, EC 2.1.1.201). Catalysed by demethylmenaquinone methyltransferase / 2-methoxy-6-polyprenyl-1,4-benzoquinol methylase: THL1_5325.
Step 8: 5-Methoxy-2-methyl-3-(all-trans-polyprenyl)benzene-1,4-diol => 3-Demethylubiquinol. 5-Methoxy-2-methyl-3-(all-trans-polyprenyl)benzene-1,4-diol + Reduced acceptor + Oxygen <=> 3-Demethylubiquinol + Acceptor + H2O (R12067, EC 1.14.99.60). Catalysed by 3-demethoxyubiquinol 3-hydroxylase: THL1_674.
Step 9: 3-Demethylubiquinol => Ubiquinol. S-Adenosyl-L-methionine + 3-Demethylubiquinol <=> S-Adenosyl-L-homocysteine + Ubiquinol (R12657, EC 2.1.1.64). Catalysed by 2-polyprenyl-6-hydroxyphenyl methylase / 3-demethylubiquinone-9 3-methyltransferase: THL1_3887.

[Further reactions]
* 1,4-Dihydroxy-2-naphthoyl-CoA => 1,4-Dihydroxy-2-naphthoate. 1,4-Dihydroxy-2-naphthoyl-CoA + H2O <=> 1,4-Dihydroxy-2-naphthoate + CoA (R07262, EC 3.1.2.28). Catalysed by 1,4-dihydroxy-2-naphthoyl-CoA hydrolase: THL1_2206.
* Demethylmenaquinol => Menaquinol. Demethylmenaquinol + S-Adenosyl-L-methionine <=> Menaquinol + S-Adenosyl-L-homocysteine (R09736, EC 2.1.1.163). Catalysed by demethylmenaquinone methyltransferase / 2-methoxy-6-polyprenyl-1,4-benzoquinol methylase: THL1_5325.
* Phylloquinone => Phylloquinol. Phylloquinone + NADH + H+ <=> Phylloquinol + NAD+ (R03816, EC 1.6.5.2). Catalysed by NAD(P)H dehydrogenase (quinone): THL1_3989, THL1_1771, THL1_1393; NAD(P)H dehydrogenase (quinone): THL1_4490.
* Links 2-Polyprenyl-3-methyl-6-methoxy-1,4-benzoquinone and 2-Polyprenyl-3-methyl-5-hydroxy-6-methoxy-1,4-benzoquinone. 2-Polyprenyl-3-methyl-6-methoxy-1,4-benzoquinone + Reduced acceptor + Oxygen <=> 2-Polyprenyl-3-methyl-5-hydroxy-6-methoxy-1,4-benzoquinone + Acceptor + H2O (R08775, EC 1.14.13.-). Catalysed by 3-demethoxyubiquinol 3-hydroxylase: THL1_674.
* Menaquinone => Menaquinol. Menaquinone + H+ + NADH <=> Menaquinol + NAD+ (R02964, EC 1.6.5.2). Catalysed by NAD(P)H dehydrogenase (quinone): THL1_3989, THL1_1771, THL1_1393; NAD(P)H dehydrogenase (quinone): THL1_4490.
* 3-(4-Hydroxyphenyl)pyruvate => Homogentisate. 3-(4-Hydroxyphenyl)pyruvate + Oxygen <=> Homogentisate + CO2 (R02521, EC 1.13.11.27). Catalysed by 4-hydroxyphenylpyruvate dioxygenase: THL1_4044.
* 4-Hydroxybenzoyl-CoA => 4-Hydroxybenzoate. 4-Hydroxybenzoyl-CoA + H2O <=> 4-Hydroxybenzoate + CoA (R01301, EC 3.1.2.23). Catalysed by 4-hydroxybenzoyl-CoA thioesterase: THL1_4467.
* 2-Polyprenyl-6-methoxyphenol + Oxygen <=> 2-Polyprenyl-6-methoxy-1,4-benzoquinone + H2O (R08773, EC 1.14.13.-). Catalysed by 2-octaprenyl-6-methoxyphenol hydroxylase: THL1_5495.
* 2-Polyprenyl-6-methoxy-1,4-benzoquinone + S-Adenosyl-L-methionine <=> 2-Polyprenyl-3-methyl-6-methoxy-1,4-benzoquinone + S-Adenosyl-L-homocysteine (R08774). Catalysed by demethylmenaquinone methyltransferase / 2-methoxy-6-polyprenyl-1,4-benzoquinol methylase: THL1_5325.

The pathway described above: Ubiquinone and other terpenoid-quinone biosynthesis - Pseudomonas sp. TCU-HL1
KEGG pathway pset00130
Class: Metabolism > Metabolism of cofactors and vitamins

[Modules complete in this genome]
* Ubiquinone biosynthesis, prokaryotes, chorismate (+ polyprenyl-PP) => ubiquinol (M00117)
